adenine salvage in an organism or community that the file does not name
Subsystem of SRR22360818_bin.16 (ParkinsonLab/Chicken_microbiome), a genome-scale metabolic model of an organism or community that the file does not name. It holds 7 reactions and 2 genes.

1. AMP:diphosphate phospho-D-ribosyltransferase, EC 2.4.2.8
   PRPP + Adenine -> PPi + H+ + AMP  (cytosol)
   Genes: k141_74340_6869_7405
   KEGG R00190; MetaNetX MNXR95482

2. IMP:diphosphate phospho-D-ribosyltransferase, EC 2.4.2.8
   PRPP + HYXN -> PPi + H+ + IMP  (cytosol)
   Genes: k141_74340_6869_7405
   KEGG R01132; MetaNetX MNXR100752

3. GMP:diphosphate 5-phospho-alpha-D-ribosyltransferase, EC 2.4.2.22
   PRPP + Guanine -> PPi + H+ + GMP  (cytosol)
   Genes: k141_23812_1980_1411 or k141_74340_6869_7405
   KEGG R01229; MetaNetX MNXR100409

4. XMP:pyrophosphate phosphoribosyltransferase, EC 2.4.2.22
   PRPP + XAN -> PPi + H+ + XMP  (cytosol)
   Genes: k141_23812_1980_1411 or k141_74340_6869_7405
   KEGG R02142; MetaNetX MNXR105243

5. 6-thioinosine 5'-monophosphate:diphosphate phospho-D-ribosyltransferase, EC 2.4.2.8
   PRPP + Mercaptopurine <-> PPi + 6-Thioinosine 5'-monophosphate  (cytosol)
   Genes: k141_74340_6869_7405
   KEGG R08237; MetaNetX MNXR95099

6. 6-methylthiopurine 5'-monophosphate ribonucleotide:diphosphate phospho-D-ribosyltransferase, EC 2.4.2.8
   PRPP + 6-Methylmercaptopurine -> PPi + 6-Methylthioinosine-5'-monophosphate  (cytosol)
   Genes: k141_74340_6869_7405
   KEGG R08238; MetaNetX MNXR111796

7. 6-thioguanosine monophosphate:diphosphate phospho-D-ribosyltransferase, EC 2.4.2.8
   PRPP + Thioguanine <-> PPi + 6-Thioguanosine monophosphate  (cytosol)
   Genes: k141_74340_6869_7405
   KEGG R08245; MetaNetX MNXR104799